Biosynthesis of ansamycins in Lysinibacillus sphaericus (strain C3-41)
Subsystem of Path2Models BMID000000141813, a genome-scale metabolic model of Lysinibacillus sphaericus (strain C3-41). It holds 1 reaction and 1 gene.
The model assigns no subsystems; reactions are grouped by the KEGG pathway of their KEGG reaction, so a group may be only a fragment of its pathway. Arrows are two-way because the pipeline did not curate directions.

1. sedoheptulose-7-phosphate:D-glyceraldehyde-3-phosphate glycolaldehydetransferase (MNXR60191_i), EC 2.2.1.-, 2.2.1.1
   sedoheptulose 7-phosphate(2-) + 1-deoxy-1-imino-D-erythrose 4-phosphate <-> 3-amino-3-deoxy-D-fructose 6-phosphate + D-ribose 5-phosphate  (intracellular)
   Genes: Bsph_1690